# beta-Lactam resistance - Sphingobacterium sp. ML3W
KEGG pathway sht01501
Organism: Sphingobacterium sp. ML3W (Prokaryotes > Bacteria > Bacteroidota > Sphingobacterium)
Projected from a reference pathway through KEGG orthologs, so not all of it need apply to this organism.
Class: Human Diseases > Drug resistance: antimicrobial

Interactions and regulation (reference wiring, genes placed by orthology)
Key: -> activation, -| inhibition, => induced expression, =| repressed expression, --- binding, -+- dissociation, ..> indirect effect, -/- lost interaction, ... state change.
KO02_22810 [nagZ] -| KO02_03925 [blaI]/KO02_19590 [blaI] (indirect effect)
KO02_03925 [blaI]/KO02_19590 [blaI] =| KO02_10565 [penP]
KO02_10565 [penP] -| beta-Lactam antibiotics
beta-Lactam antibiotics -| KO02_20135 [mrcA]; KO02_15285 [mrdA]; KO02_04530 [ftsI]; the complex of KO02_01575 [acrB] group (KO02_01575 [acrB], KO02_05465 [acrB], KO02_08215 [acrB], KO02_09775 [acrB], KO02_09865 [acrB], KO02_09925 [acrB], KO02_11095 [acrB], KO02_11305 [acrB], KO02_11945 [acrB], KO02_14715 [acrB], KO02_17285 [acrB], KO02_23450 [acrB]) + KO02_01580 [acrA] group (KO02_01580 [acrA], KO02_05470 [acrA], KO02_08210 [acrA], KO02_09780 [acrA], KO02_09870 [acrA], KO02_09920 [acrA], KO02_11090 [acrA], KO02_11300 [acrA], KO02_11940 [acrA], KO02_14710 [acrA], KO02_17280 [acrA], KO02_23455 [acrA]) + KO02_04115 [tolC] group (KO02_04115 [tolC], KO02_07310 [tolC], KO02_07360 [tolC], KO02_07420 [tolC], KO02_08220 [tolC], KO02_09770 [tolC], KO02_10205 [tolC], KO02_11085 [tolC], KO02_13030 [tolC], KO02_14705 [tolC], KO02_18530 [tolC], KO02_22035 [tolC], KO02_23445 [tolC], KO02_01570 [oprM], KO02_05460 [oprM], KO02_09860 [oprM], KO02_09930 [oprM], KO02_11310 [oprM], KO02_17290 [oprM])
beta-Lactam antibiotics -> KO02_03930 [blaR1]/KO02_19585 [blaR1]
KO02_03930 [blaR1]/KO02_19585 [blaR1] -| KO02_03925 [blaI]/KO02_19590 [blaI]

Genes
KO02_22810: glycoside hydrolase family 3 [K01207; EC 3.2.1.52]
KO02_03930: hypothetical protein [K02172]
KO02_19585: hypothetical protein [K02172]
KO02_03925: transcriptional regulator [K02171]
KO02_19590: transcriptional regulator [K02171]
KO02_10565: beta-lactamase [K17836; EC 3.5.2.6]
KO02_01580: hemolysin D [K03585]
KO02_05470: RND transporter [K03585]
KO02_08210: RND transporter [K03585]
KO02_09780: RND transporter [K03585]
KO02_09870: RND transporter [K03585]
KO02_09920: secretion protein HlyD [K03585]
KO02_11090: RND transporter [K03585]
KO02_11300: hypothetical protein [K03585]
KO02_11940: secretion protein HylD [K03585]
KO02_14710: acriflavin resistance protein [K03585]
KO02_17280: RND transporter [K03585]
KO02_23455: cation transporter [K03585]
KO02_01575: multidrug transporter AcrB [K18138]
KO02_05465: multidrug transporter AcrB [K18138]
KO02_08215: acriflavin resistance protein [K18138]
KO02_09775: acriflavin resistance protein [K18138]
KO02_09865: multidrug transporter AcrB [K18138]
KO02_09925: multidrug transporter AcrB [K18138]
KO02_11095: acriflavin resistance protein [K18138]
KO02_11305: multidrug transporter AcrB [K18138]
KO02_11945: acriflavine resistance protein B [K18138]
KO02_14715: RND transporter [K18138]
KO02_17285: multidrug transporter AcrB [K18138]
KO02_23450: acriflavin resistance protein [K18138]
KO02_01570: RND transporter [K18139]
KO02_05460: RND transporter [K18139]
KO02_09860: RND transporter [K18139]
KO02_09930: membrane protein [K18139]
KO02_11310: RND transporter [K18139]
KO02_17290: RND transporter [K18139]
KO02_04115: hypothetical protein [K12340]
KO02_07310: transporter [K12340]
KO02_07360: hypothetical protein [K12340]
KO02_07420: transporter [K12340]
KO02_08220: membrane protein [K12340]
KO02_09770: transporter [K12340]
KO02_10205: hypothetical protein [K12340]
KO02_11085: transporter [K12340]
KO02_13030: hypothetical protein [K12340]
KO02_14705: membrane protein [K12340]
KO02_18530: hypothetical protein [K12340]
KO02_22035: transporter [K12340]
KO02_23445: transporter [K12340]
KO02_20135: peptidase [K05366; EC 2.4.99.28, 3.4.16.4]
KO02_15285: penicillin-binding protein [K05515; EC 3.4.16.4]
KO02_04530: cell division protein [K03587; EC 3.4.16.4]

Modules complete in this genome
beta-Lactam resistance, Bla system (M00627)
